272563.120 (emmamglass/PATHGENN): Monoterpenoid biosynthesis
Organism: Clostridioides difficile 630
3 reactions and 1 gene.
The model file names no subsystems; reactions are grouped by the subsystem or pathway that their identifiers have in BiGG, VMH, KEGG or MetaCyc, so a group may be only a fragment of its pathway.

reaction | equation | compartment | EC | gene rule | PMID
(-)-Limonene,NADPH:oxygen oxidoreductase (6-hydroxylating) | Limonene + NADPH + O2 + H+ -> (-)-trans-Carveol + H2O + NADP | cytosol | 1.14.13.48 | ag:AAC25032 | -
Carveol Dehydrogenase | NADP + (-)-trans-Carveol <-> Carvol + NADPH + H+ | cytosol | 1.1.1.243 | ag:AAC25032 | -
(-)-Limonene,NADPH:oxygen oxidoreductase (7-hydroxylating) | NADPH + O2 + H+ + Limonene -> Perillyl alcohol + H2O + NADP | cytosol | 1.14.13.49 | ag:AAC25032 | -